262_or_mb1_mdr_rdr_dp_mb2_lib_bz_fix (JorgeAEP/JorgeEspejel_MasterThesis): Reactions with no subsystem
Organism: an organism or community that the file does not name
16 reactions and 12 genes.

reaction | equation | compartment | EC | gene rule | PMID
AALDH: Aryl alcohol dehydrogenase | H+ + NADH + Phenylacetaldehyde <=> NAD+ + Phenylethyl alcohol | cytosol | - | HEJEAJ_03636 | -
ACOAD4: Acyl-CoA dehydrogenase (decanoyl-CoA) | Decanoyl-CoA (n-C10:0CoA) + NAD+ => Trans-Dec-2-enoyl-CoA + H+ + NADH | cytosol | 1.3.99.3 | HEJEAJ_00466 | -
ACOAD5: Acyl-CoA dehydrogenase (dodecanoyl-CoA) | Dodecanoyl-CoA (n-C12:0CoA) + NAD+ => Trans-Dodec-2-enoyl-CoA + H+ + NADH | cytosol | - | HEJEAJ_00466 | -
ADSELR: Phosphoadenylyl selenate reductase  thioredoxin | 3'-Phosphoadenylylselenate + Reduced thioredoxin => 2 H+ + Adenosine 3',5'-bisphosphate + Selenite + Oxidized thioredoxin | cytosol | - | HEJEAJ_00737 or HEJEAJ_01249 or HEJEAJ_03120 | -
ANSN: Anthranilate synthase (NH3) | Chorismate + Ammonia => Anthranilate + H2O + Pyruvate | cytosol | - | HEJEAJ_01011 | -
CATpp: Catalase  periplasm | 2 Hydrogen peroxide => 2 H2O + O2 | periplasm | - | HEJEAJ_00117 | -
DHMPTRx: Dihydromonapterin reductase | Dihydromonapterin + H+ + NADH => NAD+ + Tetrahydromonapterin | cytosol | - | - | -
GLUDy_1: Glutamate dehydrogenase (NADP) | L-Glutamate + H2O + NADP+ <=> 2-Oxoglutarate + 2 H+ + NADPH + Ammonia | cytosol | - | - | -
H2CO3D2: Carboxylic acid dissociation | H+ + Bicarbonate <=> Carbonic acid | cytosol | - | none (spontaneous) | -
MECDPDH3_syn: 2C-methyl-D-erythritol 2,4 cyclodiphosphate dehydratase (FRDX) | 2-C-methyl-D-erythritol 2,4-cyclodiphosphate + Reduced ferredoxin + H+ => Oxidized ferredoxin + 1-hydroxy-2-methyl-2-(E)-butenyl 4-diphosphate + H2O | cytosol | - | HEJEAJ_01067 | -
MTAM_1 | 5-Formyltetrahydrofolate + H+ <=> H2O + 5,10-Methenyltetrahydrofolate | cytosol | - | - | -
NADHPO: NADH peroxidase | Hydrogen peroxide + H+ + NADH => 2 H2O + NAD+ | cytosol | 1.11.1.1 | HEJEAJ_02366 or (HEJEAJ_02366 and HEJEAJ_02367) | -
PDC | 2-(alpha-Hydroxyethyl)thiamine diphosphate <=> Acetaldehyde + Thiamine diphosphate | cytosol | - | - | -
Growth: Biomass reaction | 0.000223 10-Formyltetrahydrofolate [cytosol] + 0.513689 L-Alanine [cytosol] + 0.000223 S-Adenosyl-L-methionine [cytosol] + 0.295792 L-Arginine [cytosol] + 0.241055 L-Asparagine [cytosol] + 0.241055 L-Aspartate [cytosol] + 54.1248 ATP [cytosol] + 0.005205 Calcium [cytosol] + 0.005205 Chloride [cytosol] + 0.000576 CoA [cytosol] + 0.0001 Co2+ [cytosol] + 0.133508 CTP [cytosol] + 0.000709 Copper [cytosol] + 0.09158 L-Cysteine [cytosol] + 0.026166 DATP [cytosol] + 0.027017 DCTP [cytosol] + 0.027017 DGTP [cytosol] + 0.026166 DTTP [cytosol] + 0.000223 FAD [cytosol] + 0.006715 Fe2+ [cytosol] + 0.007808 Iron (Fe3+) [cytosol] + 0.26316 L-Glutamine [cytosol] + 0.26316 L-Glutamate [cytosol] + 0.612638 Glycine [cytosol] + 0.215096 GTP [cytosol] + 48.6015 H2O [cytosol] + 0.094738 L-Histidine [cytosol] + 0.290529 L-Isoleucine [cytosol] + 0.195193 Potassium [cytosol] + 0.019456 KDO(2)-lipid IV(A) [periplasm] + 0.450531 L-Leucine [cytosol] + 0.343161 L-Lysine [cytosol] + 0.153686 L-Methionine [cytosol] + 0.008675 Magnesium [cytosol] + 0.000223 5,10-Methylenetetrahydrofolate [cytosol] + 0.000691 Manganese [cytosol] + 0.0001 Menaquinol 8 [cytosol] + 0.013894 Two disacharide linked murein units, pentapeptide crosslinked tetrapeptide (A2pm->D-ala) (middle of chain) [periplasm] + 0.001831 NAD+ [cytosol] + 0.000447 NADP+ [cytosol] + 0.017868 Phosphatidylethanolamine (dihexadecanoyl, n-C16:0) [cytosol] + 0.045946 Phosphatidylethanolamine (dihexadecanoyl, n-C16:0) [periplasm] + 0.054154 Phosphatidylethanolamine (dihexadec-9enoyl, n-C16:1) [cytosol] + 0.02106 Phosphatidylethanolamine (dihexadec-9enoyl, n-C16:1) [periplasm] + 0.185265 L-Phenylalanine [cytosol] + 0.000223 Protoheme [cytosol] + 0.221055 L-Proline [cytosol] + 0.000223 Pyridoxal 5'-phosphate [cytosol] + 0.000223 Riboflavin [cytosol] + 0.215792 L-Serine [cytosol] + 0.000223 Siroheme [cytosol] + 0.004338 Sulfate [cytosol] + 0.000223 5,6,7,8-Tetrahydrofolate [cytosol] + 0.000223 Thiamine diphosphate [cytosol] + 0.253687 L-Threonine [cytosol] + 0.056843 L-Tryptophan [cytosol] + 0.137896 L-Tyrosine [cytosol] + 0.144104 UTP [cytosol] + 0.423162 L-Valine [cytosol] + 0.000341 Zinc [cytosol] => 53.95 ADP [cytosol] + 53.95 H+ [cytosol] + 53.9457 Phosphate [cytosol] + 0.773903 Diphosphate [cytosol] | several | - | - | -
ADSELR2: Phosphoadenylyl selenate reductase  glutaredoxin | 3'-Phosphoadenylylselenate + Glutaredoxin (reduced) => Glutaredoxin (oxidized) + 2 H+ + Adenosine 3',5'-bisphosphate + Selenite | cytosol | - | HEJEAJ_00957 | -
GRXR: Glutaredoxin reductase | Glutaredoxin (oxidized) + 2 Reduced glutathione => Glutaredoxin (reduced) + Oxidized glutathione | cytosol | 1.8.4.2 | HEJEAJ_00650 or HEJEAJ_00957 | -

Genes: HEJEAJ_03636, HEJEAJ_00466, HEJEAJ_00737, HEJEAJ_01249, HEJEAJ_03120, HEJEAJ_00957, HEJEAJ_01011, HEJEAJ_00117, HEJEAJ_00650, HEJEAJ_01067, HEJEAJ_02366, HEJEAJ_02367